AGORA2 Pseudomonas aeruginosa DK2: Transport, periplasmatic (part 2 of 2)
Organism: Pseudomonas aeruginosa DK2
356 reactions.
Reactions are grouped by the subsystem they have in other AGORA2 strains.

- Glycylproline [extracellular] ⇌ Glycylproline [periplasm]. Glycylproline diffusion extracellular to periplasm, no gene assigned.
- ATP [cytoplasm] + Glycylproline [periplasm] + Water [cytoplasm] → ADP [cytoplasm] + Glycylproline [cytoplasm] + proton [cytoplasm] + hydrogenphosphate [cytoplasm]. Glycyl-L-proline transport via ABC system, periplasmatic, no gene assigned.
- Glycyl-L-tyrosine [extracellular] ⇌ Glycyl-L-tyrosine [periplasm]. Glycyl-L-tyrosine diffusion extracellular to periplasm, no gene assigned.
- ATP [cytoplasm] + Glycyl-L-tyrosine [periplasm] + Water [cytoplasm] → ADP [cytoplasm] + Glycyl-L-tyrosine [cytoplasm] + proton [cytoplasm] + hydrogenphosphate [cytoplasm]. Glycyl-L-tyrosine transport via ABC system, periplasmatic, no gene assigned.
- Glycine [extracellular] ⇌ Glycine [periplasm]. Glycine diffusion extracellular to periplasm, no gene assigned.
- Water [extracellular] ⇌ Water [periplasm]. Water diffusion extracellular to periplasm, no gene assigned.
- Water [periplasm] ⇌ Water [cytoplasm]. H2O Transport via Diffusion, periplasmatic, no gene assigned.
- Malonate [extracellular] ⇌ Malonate [periplasm]. Malonate diffusion extracellular to periplasm, no gene assigned.
- Malonate [periplasm] + Sodium [periplasm] ⇌ Malonate [cytoplasm] + Sodium [cytoplasm]. Transport of malonate [extraorganism-cytosol](secondary symport), periplasmatic, no gene assigned.
- Hexadecanoate (n-C16:0) [extracellular] ⇌ Hexadecanoate (n-C16:0) [periplasm]. Hexadecanoate (n-C16:0) diffusion extracellular to periplasm, no gene assigned.
- proton [periplasm] + Hexadecanoate (n-C16:0) [periplasm] → proton [cytoplasm] + Hexadecanoate (n-C16:0) [cytoplasm]. Hexadecanoate transport via proton symport, periplasmatic, no gene assigned.
- hexanesulfonate [extracellular] ⇌ hexanesulfonate [periplasm]. hexanesulfonate diffusion extracellular to periplasm, no gene assigned.
- ATP [cytoplasm] + Water [cytoplasm] + hexanesulfonate [periplasm] → ADP [cytoplasm] + proton [cytoplasm] + hexanesulfonate [cytoplasm] + hydrogenphosphate [cytoplasm]. hexanesulfonate transport via ABC system, periplasmatic, no gene assigned.
- ATP [cytoplasm] + Water [cytoplasm] + Hg2+ [cytoplasm] → ADP [cytoplasm] + proton [cytoplasm] + Hg2+ [periplasm] + hydrogenphosphate [cytoplasm]. Mercury (Hg+2) ABC transporter, periplasmatic, no gene assigned.
- Hg2+ [extracellular] ⇌ Hg2+ [periplasm]. Hg2+ diffusion extracellular to periplasm, no gene assigned.
- L-histidine [extracellular] ⇌ L-histidine [periplasm]. L-histidine diffusion extracellular to periplasm, no gene assigned.
- L-histidine [cytoplasm] ⇌ L-histidine [periplasm]. Transport of L-Histidine by Y+ Transporter, periplasmatic, no gene assigned.
- ATP [cytoplasm] + Water [cytoplasm] + L-histidine [periplasm] → ADP [cytoplasm] + proton [cytoplasm] + L-histidine [cytoplasm] + hydrogenphosphate [cytoplasm]. L-histidine transport via ABC system, periplasmatic (EC 3.6.3.21), no gene assigned.
- proton [periplasm] + L-histidine [periplasm] → proton [cytoplasm] + L-histidine [cytoplasm]. L histidine transport in via proton symport, periplasmatic, no gene assigned.
- Hypoxanthine [extracellular] ⇌ Hypoxanthine [periplasm]. Hypoxanthine diffusion extracellular to periplasm, no gene assigned.
- Hypoxanthine [periplasm] ⇌ Hypoxanthine [cytoplasm]. Hypoxanthine Transport, periplasmatic, no gene assigned.
- proton [extracellular] ⇌ proton [periplasm]. proton diffusion extracellular to periplasm, no gene assigned.
- L-isoleucine [extracellular] ⇌ L-isoleucine [periplasm]. L-isoleucine diffusion extracellular to periplasm, no gene assigned.
- ATP [cytoplasm] + Water [cytoplasm] + L-isoleucine [periplasm] → ADP [cytoplasm] + proton [cytoplasm] + L-isoleucine [cytoplasm] + hydrogenphosphate [cytoplasm]. L-isoleucine transport via ABC system, periplasmatic, no gene assigned.
- proton [periplasm] + L-isoleucine [periplasm] ⇌ proton [cytoplasm] + L-isoleucine [cytoplasm]. L-isoleucine reversible transport via proton symport, periplasmatic, no gene assigned.
- L-isoleucine [periplasm] + Sodium [periplasm] → L-isoleucine [cytoplasm] + Sodium [cytoplasm]. Transport of L-Isoleucine  via Sodium Symport, periplasmatic, no gene assigned.
- Isethionic acid [extracellular] ⇌ Isethionic acid [periplasm]. Isethionic acid diffusion extracellular to periplasm, no gene assigned.
- ATP [cytoplasm] + Water [cytoplasm] + Isethionic acid [periplasm] → ADP [cytoplasm] + proton [cytoplasm] + Isethionic acid [cytoplasm] + hydrogenphosphate [cytoplasm]. isethionate transport via ABC system, periplasmatic, no gene assigned.
- Isobutyrate, 2-Methylpropanoate [extracellular] ⇌ Isobutyrate, 2-Methylpropanoate [periplasm]. Isobutyrate, 2-Methylpropanoate diffusion extracellular to periplasm, no gene assigned.
- proton [periplasm] + Isobutyrate, 2-Methylpropanoate [periplasm] ⇌ proton [cytoplasm] + Isobutyrate, 2-Methylpropanoate [cytoplasm]. Isobutyrate transport via proton symport, periplasmatic, no gene assigned.
- Isovalerate, 3-Methylbutanoate [extracellular] ⇌ Isovalerate, 3-Methylbutanoate [periplasm]. Isovalerate, 3-Methylbutanoate diffusion extracellular to periplasm, no gene assigned.
- proton [periplasm] + Isovalerate, 3-Methylbutanoate [periplasm] ⇌ proton [cytoplasm] + Isovalerate, 3-Methylbutanoate [cytoplasm]. Isovalerate transport via proton symport, periplasmatic, no gene assigned.
- D-lactate [extracellular] ⇌ D-lactate [periplasm]. D-lactate diffusion extracellular to periplasm, no gene assigned.
- proton [periplasm] + D-lactate [periplasm] ⇌ proton [cytoplasm] + D-lactate [cytoplasm]. D-Lactate Transport via Proton Symport, periplasmatic, no gene assigned.
- L-lactate [extracellular] ⇌ L-lactate [periplasm]. L-lactate diffusion extracellular to periplasm, no gene assigned.
- proton [periplasm] + L-lactate [periplasm] ⇌ proton [cytoplasm] + L-lactate [cytoplasm]. L-Lactate Reversible Transport via Proton Symport, periplasmatic, no gene assigned.
- L-cysteate(1-) [extracellular] ⇌ L-cysteate(1-) [periplasm]. L-cysteate(1-) diffusion extracellular to periplasm, no gene assigned.
- L-cysteate(1-) [periplasm] + ATP [cytoplasm] + Water [cytoplasm] → L-cysteate(1-) [cytoplasm] + ADP [cytoplasm] + proton [cytoplasm] + hydrogenphosphate [cytoplasm]. L-cysteate transport via ABC system, periplasmatic, no gene assigned.
- L-leucine [extracellular] ⇌ L-leucine [periplasm]. L-leucine diffusion extracellular to periplasm, no gene assigned.
- ATP [cytoplasm] + Water [cytoplasm] + L-leucine [periplasm] → ADP [cytoplasm] + proton [cytoplasm] + L-leucine [cytoplasm] + hydrogenphosphate [cytoplasm]. L-leucine transport via ABC system, periplasmatic, no gene assigned.
- proton [periplasm] + L-leucine [periplasm] ⇌ proton [cytoplasm] + L-leucine [cytoplasm]. L-leucine reversible transport via proton symport, periplasmatic, no gene assigned.
- L-leucine [periplasm] + Sodium [periplasm] → L-leucine [cytoplasm] + Sodium [cytoplasm]. Transport of L-Leucine via Sodium Symport, periplasmatic, no gene assigned.
- Glycodeoxycholic Acid [extracellular] ⇌ Glycodeoxycholic Acid [periplasm]. Glycodeoxycholic Acid diffusion extracellular to periplasm, no gene assigned.
- Maltose [extracellular] ⇌ Maltose [periplasm]. Maltose diffusion extracellular to periplasm, no gene assigned.
- Maltose [periplasm] + Phosphoenolpyruvate [cytoplasm] → Maltose 6-phosphate [cytoplasm] + Pyruvate [cytoplasm]. maltose transport via PEP:Pyr PTS, periplasmatic, no gene assigned.
- L-malate [extracellular] ⇌ L-malate [periplasm]. (S)-malate(2-) diffusion extracellular to periplasm, no gene assigned.
- 2 proton [periplasm] + L-malate [periplasm] → 2 proton [cytoplasm] + L-malate [cytoplasm]. Malate transport via proton symport (2 H), periplasmatic, no gene assigned.
- proton [periplasm] + L-malate [periplasm] ⇌ proton [cytoplasm] + L-malate [cytoplasm]. L-malate reversible transport via proton symport, periplasmatic, no gene assigned.
- D-Mannose [extracellular] ⇌ D-Mannose [periplasm]. D-Mannose diffusion extracellular to periplasm, no gene assigned.
- D-Mannose [periplasm] + Phosphoenolpyruvate [cytoplasm] → D-Mannose 6-phosphate [cytoplasm] + Pyruvate [cytoplasm]. D-mannose transport via PEP:Pyr PTS, periplasmatic, no gene assigned.
- methanol [extracellular] ⇌ methanol [periplasm]. methanol diffusion extracellular to periplasm, no gene assigned.
- methanol [periplasm] ⇌ methanol [cytoplasm]. Methanol Diffusion, periplasmatic, no gene assigned.
- L-methionyl-L-alanine [extracellular] ⇌ L-methionyl-L-alanine [periplasm]. L-methionyl-L-alanine diffusion extracellular to periplasm, no gene assigned.
- ATP [cytoplasm] + Water [cytoplasm] + L-methionyl-L-alanine [periplasm] → ADP [cytoplasm] + proton [cytoplasm] + L-methionyl-L-alanine [cytoplasm] + hydrogenphosphate [cytoplasm]. L-methionyl-L-alanine transport via ABC system, periplasmatic, no gene assigned.
- L-methionine-R-sulfoxide [extracellular] ⇌ L-methionine-R-sulfoxide [periplasm]. L-methionine-R-sulfoxide diffusion extracellular to periplasm, no gene assigned.
- ATP [cytoplasm] + Water [cytoplasm] + L-methionine-R-sulfoxide [periplasm] → ADP [cytoplasm] + proton [cytoplasm] + L-methionine-R-sulfoxide [cytoplasm] + hydrogenphosphate [cytoplasm]. L-methionine R-oxide transport via ABC system, periplasmatic, no gene assigned.
- L-Methionine Sulfoxide [extracellular] ⇌ L-Methionine Sulfoxide [periplasm]. L-Methionine Sulfoxide diffusion extracellular to periplasm, no gene assigned.
- ATP [cytoplasm] + Water [cytoplasm] + L-Methionine Sulfoxide [periplasm] → ADP [cytoplasm] + proton [cytoplasm] + L-Methionine Sulfoxide [cytoplasm] + hydrogenphosphate [cytoplasm]. L-methionine S-oxide transport via ABC system, periplasmatic, no gene assigned.
- D-Methionine [extracellular] ⇌ D-Methionine [periplasm]. D-Methionine diffusion extracellular to periplasm, no gene assigned.
- ATP [cytoplasm] + Water [cytoplasm] + D-Methionine [periplasm] → ADP [cytoplasm] + proton [cytoplasm] + D-Methionine [cytoplasm] + hydrogenphosphate [cytoplasm]. D-methionine transport via ABC system, periplasmatic, no gene assigned.
- L-methionine [extracellular] ⇌ L-methionine [periplasm]. L-methionine diffusion extracellular to periplasm, no gene assigned.
- ATP [cytoplasm] + Water [cytoplasm] + L-methionine [periplasm] → ADP [cytoplasm] + proton [cytoplasm] + L-methionine [cytoplasm] + hydrogenphosphate [cytoplasm]. L-methionine transport via ABC system, periplasmatic, no gene assigned.
- magnesium [extracellular] ⇌ magnesium [periplasm]. magnesium diffusion extracellular to periplasm, no gene assigned.
- ATP [cytoplasm] + Water [cytoplasm] + magnesium [periplasm] → ADP [cytoplasm] + proton [cytoplasm] + magnesium [cytoplasm] + hydrogenphosphate [cytoplasm]. magnesium transport via ABC system, periplasmatic, no gene assigned.
- magnesium [cytoplasm] ⇌ magnesium [periplasm]. magnesium transport in/out via permease (no H+), periplasmatic, no gene assigned.
- Menaquinone 8 [cytoplasm] ⇌ Menaquinone 8 [periplasm]. Menaquinone Secretion/ Uptake (Menaquinone 8), periplasmatic, no gene assigned.
- Menaquinone 8 [extracellular] ⇌ Menaquinone 8 [periplasm]. Menaquinone 8 diffusion extracellular to periplasm, no gene assigned.
- Mn2+ [extracellular] ⇌ Mn2+ [periplasm]. Mn2+ diffusion extracellular to periplasm, no gene assigned.
- proton [periplasm] + Mn2+ [periplasm] → proton [cytoplasm] + Mn2+ [cytoplasm]. manganese transport in via proton symport, periplasmatic, no gene assigned.
- D-Mannitol [extracellular] ⇌ D-Mannitol [periplasm]. D-Mannitol diffusion extracellular to periplasm, no gene assigned.
- D-Mannitol [periplasm] + Phosphoenolpyruvate [cytoplasm] → D-Mannitol 1-phosphate [cytoplasm] + Pyruvate [cytoplasm]. mannitol transport via PEP:Pyr PTS, periplasmatic, no gene assigned.
- 3-(n-Morpholino)Propanesulfonic Acid [extracellular] ⇌ 3-(n-Morpholino)Propanesulfonic Acid [periplasm]. 3-(n-Morpholino)Propanesulfonic Acid diffusion extracellular to periplasm, no gene assigned.
- ATP [cytoplasm] + Water [cytoplasm] + 3-(n-Morpholino)Propanesulfonic Acid [periplasm] → ADP [cytoplasm] + proton [cytoplasm] + 3-(n-Morpholino)Propanesulfonic Acid [cytoplasm] + hydrogenphosphate [cytoplasm]. MOPS transport via ABC system, periplasmatic, no gene assigned.
- methanesulfonate [extracellular] ⇌ methanesulfonate [periplasm]. methanesulfonate diffusion extracellular to periplasm, no gene assigned.
- ATP [cytoplasm] + Water [cytoplasm] + methanesulfonate [periplasm] → ADP [cytoplasm] + proton [cytoplasm] + methanesulfonate [cytoplasm] + hydrogenphosphate [cytoplasm]. methanesulfonate transport via ABC system (periplasm), periplasmatic, no gene assigned.
- Nitrous oxide [extracellular] ⇌ Nitrous oxide [periplasm]. Nitrous oxide diffusion extracellular to periplasm, no gene assigned.
- Nitrogen [extracellular] ⇌ Nitrogen [periplasm]. Nitrogen diffusion extracellular to periplasm, no gene assigned.
- Sodium [extracellular] ⇌ Sodium [periplasm]. Sodium diffusion extracellular to periplasm, no gene assigned.
- Nicotinate [extracellular] ⇌ Nicotinate [periplasm]. Nicotinate diffusion extracellular to periplasm, no gene assigned.
- Nicotinate [periplasm] → Nicotinate [cytoplasm]. Uptake of Nicotinic Acid , periplasmatic, no gene assigned.
- proton [periplasm] + Sodium [cytoplasm] ⇌ proton [cytoplasm] + Sodium [periplasm]. Sodium Proton Antiporter (H:Na Is 1:1), periplasmatic, no gene assigned.
- Ammonium [periplasm] ⇌ Ammonium [cytoplasm]. Transport of Ammonium ion, periplasmatic, no gene assigned.
- Ammonium [extracellular] ⇌ Ammonium [periplasm]. Ammonium diffusion extracellular to periplasm, no gene assigned.
- NMN [extracellular] ⇌ NMN [periplasm]. NMN diffusion extracellular to periplasm, no gene assigned.
- NMN [periplasm] → NMN [cytoplasm]. NMN permease, periplasmatic, no gene assigned.
- Nitrite [extracellular] ⇌ Nitrite [periplasm]. Nitrite diffusion extracellular to periplasm, no gene assigned.
- proton [periplasm] + Nitrite [periplasm] ⇌ proton [cytoplasm] + Nitrite [cytoplasm]. nitrite transport in via proton symport, reversible, periplasmatic, no gene assigned.
- Nitrite [cytoplasm] + Nitrate [periplasm] → Nitrite [periplasm] + Nitrate [cytoplasm]. nitrate transport in via nitrite antiport, periplasmatic, no gene assigned.
- Nitrate [extracellular] ⇌ Nitrate [periplasm]. Nitrate diffusion extracellular to periplasm, no gene assigned.
- ATP [cytoplasm] + Water [cytoplasm] + Nitrate [periplasm] → ADP [cytoplasm] + proton [cytoplasm] + Nitrate [cytoplasm] + hydrogenphosphate [cytoplasm]. nitrate transport via ABC system, periplasmatic (EC 3.6.3.26), no gene assigned.
- proton [periplasm] + Nitrate [periplasm] → proton [cytoplasm] + Nitrate [cytoplasm]. nitrate transport in via proton symport, periplasmatic, no gene assigned.
- Nitric oxide [extracellular] ⇌ Nitric oxide [periplasm]. Nitric oxide diffusion extracellular to periplasm, no gene assigned.
- O2 [periplasm] → O2 [cytoplasm]. O2 transport in via diffusion, periplasmatic, no gene assigned.
- O2 [extracellular] ⇌ O2 [periplasm]. O2 diffusion extracellular to periplasm, no gene assigned.
- octadecanoate (n-C18:0) [extracellular] ⇌ octadecanoate (n-C18:0) [periplasm]. octadecanoate (n-C18:0) diffusion extracellular to periplasm, no gene assigned.
- proton [periplasm] + octadecanoate (n-C18:0) [periplasm] → proton [cytoplasm] + octadecanoate (n-C18:0) [cytoplasm]. Octadecanoate transport via proton symport, periplasmatic, no gene assigned.
- oxalate(2-) [cytoplasm] → oxalate(2-) [periplasm]. Oxalate secretion by diffusion, periplasmatic, no gene assigned.
- oxalate(2-) [extracellular] ⇌ oxalate(2-) [periplasm]. oxalate(2-) diffusion extracellular to periplasm, no gene assigned.
- Lead [extracellular] ⇌ Lead [periplasm]. Lead diffusion extracellular to periplasm, no gene assigned.
- ATP [cytoplasm] + Water [cytoplasm] + Lead [cytoplasm] → ADP [cytoplasm] + proton [cytoplasm] + Lead [periplasm] + hydrogenphosphate [cytoplasm]. Lead (Pb+2) ABC transporter, periplasmatic, no gene assigned.
- Protoheme [extracellular] ⇌ Protoheme [periplasm]. Protoheme diffusion extracellular to periplasm, no gene assigned.
- ATP [cytoplasm] + Water [cytoplasm] + Protoheme [periplasm] → ADP [cytoplasm] + proton [cytoplasm] + Protoheme [cytoplasm] + hydrogenphosphate [cytoplasm]. Heme transport via ABC system, periplasmatic, no gene assigned.
- L-phenylalanine [extracellular] ⇌ L-phenylalanine [periplasm]. L-phenylalanine diffusion extracellular to periplasm, no gene assigned.
- proton [periplasm] + L-phenylalanine [periplasm] ⇌ proton [cytoplasm] + L-phenylalanine [cytoplasm]. L-phenylalanine reversible transport via proton symport, periplasmatic, no gene assigned.
- Pimelate [extracellular] ⇌ Pimelate [periplasm]. Pimelate diffusion extracellular to periplasm, no gene assigned.
- Pimelate [periplasm] ⇌ Pimelate [cytoplasm]. pimelate transport via diffusion, reversible, periplasmatic, no gene assigned.
- ATP [cytoplasm] + Water [cytoplasm] + hydrogenphosphate [periplasm] → ADP [cytoplasm] + proton [cytoplasm] + 2 hydrogenphosphate [cytoplasm]. phosphate transport via ABC system, periplasmatic, no gene assigned.
- proton [periplasm] + hydrogenphosphate [periplasm] → proton [cytoplasm] + hydrogenphosphate [cytoplasm]. PIt6b irreversible, periplasmatic, no gene assigned.
- 3 Sodium [periplasm] + hydrogenphosphate [periplasm] → 3 Sodium [cytoplasm] + hydrogenphosphate [cytoplasm]. PIt7ir, periplasmatic, no gene assigned.
- hydrogenphosphate [extracellular] ⇌ hydrogenphosphate [periplasm]. hydrogenphosphate diffusion extracellular to periplasm, no gene assigned.
- (R)-Pantothenate [extracellular] ⇌ (R)-Pantothenate [periplasm]. (R)-Pantothenate diffusion extracellular to periplasm, no gene assigned.
- Sodium [periplasm] + (R)-Pantothenate [periplasm] → Sodium [cytoplasm] + (R)-Pantothenate [cytoplasm]. Pantothenate sodium symporter, periplasmatic, no gene assigned.
- proton [cytoplasm] + Propionate [cytoplasm] ⇌ proton [periplasm] + Propionate [periplasm]. Propionate transport via proton symport reversible, periplasmatic, no gene assigned.
- Propionate [extracellular] ⇌ Propionate [periplasm]. propionate diffusion extracellular to periplasm, no gene assigned.
- proton [cytoplasm] + Diphosphate [cytoplasm] → proton [periplasm] + Diphosphate [periplasm]. Diphosphate export via proton symport, periplasmatic, no gene assigned.
- Diphosphate [extracellular] ⇌ Diphosphate [periplasm]. Diphosphate diffusion extracellular to periplasm, no gene assigned.
- L-proline [extracellular] ⇌ L-proline [periplasm]. L-proline diffusion extracellular to periplasm, no gene assigned.
- L-proline [periplasm] ⇌ L-proline [cytoplasm]. Transport of Proline via Pat4, periplasmatic, no gene assigned.
- ATP [cytoplasm] + Water [cytoplasm] + L-proline [periplasm] → ADP [cytoplasm] + proton [cytoplasm] + hydrogenphosphate [cytoplasm] + L-proline [cytoplasm]. L-proline transport via ABC system, periplasmatic, no gene assigned.
- proton [periplasm] + L-proline [periplasm] → proton [cytoplasm] + L-proline [cytoplasm]. L proline transport in via proton symport, periplasmatic, no gene assigned.
- Sodium [periplasm] + L-proline [periplasm] → Sodium [cytoplasm] + L-proline [cytoplasm]. Na+/Proline-L Symporter, periplasmatic, no gene assigned.
- Putrescine [extracellular] ⇌ Putrescine [periplasm]. Putrescine diffusion extracellular to periplasm, no gene assigned.
- ATP [cytoplasm] + Water [cytoplasm] + Putrescine [periplasm] → ADP [cytoplasm] + proton [cytoplasm] + hydrogenphosphate [cytoplasm] + Putrescine [cytoplasm]. Putrescine-ABC transport, periplasmatic (EC 3.6.3.31), no gene assigned.
- proton [periplasm] + Putrescine [periplasm] ⇌ proton [cytoplasm] + Putrescine [cytoplasm]. putrescine transport in via proton symport, periplasmatic, no gene assigned.
- Pyruvate [extracellular] ⇌ Pyruvate [periplasm]. pyruvate diffusion extracellular to periplasm, no gene assigned.
- R406 [extracellular] ⇌ R406 [periplasm]. R406 diffusion extracellular to periplasm, no gene assigned.
- R788 (Fostamatinib) [extracellular] ⇌ R788 (Fostamatinib) [periplasm]. R788 (Fostamatinib) diffusion extracellular to periplasm, no gene assigned.
- D-ribose [extracellular] ⇌ D-ribose [periplasm]. D-ribose diffusion extracellular to periplasm, no gene assigned.
- ATP [cytoplasm] + Water [cytoplasm] + D-ribose [periplasm] → ADP [cytoplasm] + proton [cytoplasm] + hydrogenphosphate [cytoplasm] + D-ribose [cytoplasm]. D-ribose transport via ABC system, periplasmatic (EC 3.6.3.17), no gene assigned.
- ATP [cytoplasm] + Water [cytoplasm] + D-ribose [cytoplasm] → ADP [cytoplasm] + proton [cytoplasm] + hydrogenphosphate [cytoplasm] + D-ribose [periplasm]. D-ribose transport out via ABC system, periplasmatic, no gene assigned.
- Salicin [extracellular] ⇌ Salicin [periplasm]. Salicin diffusion extracellular to periplasm, no gene assigned.
- Phosphoenolpyruvate [cytoplasm] + Salicin [periplasm] → Pyruvate [cytoplasm] + Salicin 6-phosphate [cytoplasm]. salicin transport via PEP:Pyr PTS, periplasmatic, no gene assigned.
- D-glucitol [extracellular] ⇌ D-glucitol [periplasm]. D-glucitol diffusion extracellular to periplasm, no gene assigned.
- Phosphoenolpyruvate [cytoplasm] + D-glucitol [periplasm] → Pyruvate [cytoplasm] + D-Sorbitol 6-phosphate [cytoplasm]. D sorbitol transport via PEPPyr PTS, periplasmatic, no gene assigned.
- L-serine [extracellular] ⇌ L-serine [periplasm]. L-serine diffusion extracellular to periplasm, no gene assigned.
- proton [periplasm] + L-serine [periplasm] ⇌ proton [cytoplasm] + L-serine [cytoplasm]. L-serine reversible transport via proton symport, periplasmatic, no gene assigned.
- sulfate [extracellular] ⇌ sulfate [periplasm]. sulfate diffusion extracellular to periplasm, no gene assigned.
- proton [periplasm] + sulfate [periplasm] ⇌ proton [cytoplasm] + sulfate [cytoplasm]. sulfate transport in via proton symport, periplasmatic, no gene assigned.
- ATP [cytoplasm] + Water [cytoplasm] + sulfate [periplasm] → ADP [cytoplasm] + proton [cytoplasm] + hydrogenphosphate [cytoplasm] + sulfate [cytoplasm]. sulfate transport via ABC system, periplasmatic (EC 3.6.3.25), no gene assigned.
- Spermidine [extracellular] ⇌ Spermidine [periplasm]. Spermidine diffusion extracellular to periplasm, no gene assigned.
- ATP [cytoplasm] + Water [cytoplasm] + Spermidine [periplasm] → ADP [cytoplasm] + proton [cytoplasm] + hydrogenphosphate [cytoplasm] + Spermidine [cytoplasm]. spermidine transport via ABC system, periplasmatic (EC 3.6.3.31), no gene assigned.
- Spermidine [cytoplasm] → Spermidine [periplasm]. spermidine excretion (cytosol to extracellular), periplasmatic, no gene assigned.
- Succinate [extracellular] ⇌ Succinate [periplasm]. Succinate diffusion extracellular to periplasm, no gene assigned.
- 2 proton [periplasm] + Succinate [periplasm] → 2 proton [cytoplasm] + Succinate [cytoplasm]. succinate transport via proton symport (2 H), periplasmatic, no gene assigned.
- Succinate [cytoplasm] ⇌ Succinate [periplasm]. Succinate transport via diffusion, periplasmatic, no gene assigned.
- Sucrose [extracellular] ⇌ Sucrose [periplasm]. Sucrose diffusion extracellular to periplasm, no gene assigned.
- Phosphoenolpyruvate [cytoplasm] + Sucrose [periplasm] → Pyruvate [cytoplasm] + Sucrose 6-phosphate [cytoplasm]. sucrose transport via PEP:Pyr PTS, periplasmatic, no gene assigned.
- sulfoacetate [extracellular] ⇌ sulfoacetate [periplasm]. sulfoacetate diffusion extracellular to periplasm, no gene assigned.
- ATP [cytoplasm] + Water [cytoplasm] + sulfoacetate [periplasm] → ADP [cytoplasm] + proton [cytoplasm] + hydrogenphosphate [cytoplasm] + sulfoacetate [cytoplasm]. sulfoacetate transport via ABC system, periplasmatic, no gene assigned.
- Taurine [extracellular] ⇌ Taurine [periplasm]. Taurine diffusion extracellular to periplasm, no gene assigned.
- ATP [cytoplasm] + Water [cytoplasm] + Taurine [periplasm] → ADP [cytoplasm] + proton [cytoplasm] + hydrogenphosphate [cytoplasm] + Taurine [cytoplasm]. taurine transport via ABC system, periplasmatic (EC 3.6.3.36), no gene assigned.
- taurocholate [extracellular] ⇌ taurocholate [periplasm]. Taurocholate diffusion extracellular to periplasm, no gene assigned.
- taurochenodeoxycholate [extracellular] ⇌ taurochenodeoxycholate [periplasm]. taurochenodeoxycholate diffusion extracellular to periplasm, no gene assigned.
- Taurodeoxycholic acid [extracellular] ⇌ Taurodeoxycholic acid [periplasm]. Taurodeoxycholic acid diffusion extracellular to periplasm, no gene assigned.
- Thiamin [extracellular] ⇌ Thiamin [periplasm]. Thiamin diffusion extracellular to periplasm, no gene assigned.
- ATP [cytoplasm] + Water [cytoplasm] + Thiamin [periplasm] → ADP [cytoplasm] + proton [cytoplasm] + hydrogenphosphate [cytoplasm] + Thiamin [cytoplasm]. thiamine transport via ABC system, periplasmatic, no gene assigned.
- proton [periplasm] + Toluene [periplasm] ⇌ proton [cytoplasm] + Toluene [cytoplasm]. Toluene transport via proton symport, periplasmatic, no gene assigned.
- Trimethylamine N-oxide [extracellular] ⇌ Trimethylamine N-oxide [periplasm]. Trimethylamine N-oxide diffusion extracellular to periplasm, no gene assigned.
- trimethylamine [extracellular] ⇌ trimethylamine [periplasm]. trimethylamine diffusion extracellular to periplasm, no gene assigned.
- proton [periplasm] + trimethylamine [periplasm] ⇌ proton [cytoplasm] + trimethylamine [cytoplasm]. Trimethylamine transport via proton symport, reversible, periplasmatic, no gene assigned.
- Trehalose [extracellular] ⇌ Trehalose [periplasm]. Trehalose diffusion extracellular to periplasm, no gene assigned.
- Phosphoenolpyruvate [cytoplasm] + Trehalose [periplasm] → Pyruvate [cytoplasm] + alpha,alpha-Trehalose 6-phosphate [cytoplasm]. trehalose transport via PEP:Pyr PTS, periplasmatic (EC 2.7.1.69), no gene assigned.
- L-tryptophan [extracellular] ⇌ L-tryptophan [periplasm]. L-tryptophan diffusion extracellular to periplasm, no gene assigned.
- proton [periplasm] + L-tryptophan [periplasm] ⇌ proton [cytoplasm] + L-tryptophan [cytoplasm]. L-tryptophan reversible transport via proton symport, periplasmatic, no gene assigned.
- thiosulfate(2-) [extracellular] ⇌ thiosulfate(2-) [periplasm]. thiosulfate(2-) diffusion extracellular to periplasm, no gene assigned.
- ATP [cytoplasm] + Water [cytoplasm] + thiosulfate(2-) [periplasm] → ADP [cytoplasm] + proton [cytoplasm] + hydrogenphosphate [cytoplasm] + thiosulfate(2-) [cytoplasm]. thiosulfate transport via ABC system, periplasmatic (EC 3.6.3.25), no gene assigned.
- tetradecanoate (n-C14:0) [extracellular] ⇌ tetradecanoate (n-C14:0) [periplasm]. tetradecanoate (n-C14:0) diffusion extracellular to periplasm, no gene assigned.
- proton [periplasm] + tetradecanoate (n-C14:0) [periplasm] → proton [cytoplasm] + tetradecanoate (n-C14:0) [cytoplasm]. Tetradecanoate transport via proton symport, periplasmatic, no gene assigned.
- L-tyrosine [extracellular] ⇌ L-tyrosine [periplasm]. L-tyrosine diffusion extracellular to periplasm, no gene assigned.
- proton [periplasm] + L-tyrosine [periplasm] ⇌ proton [cytoplasm] + L-tyrosine [cytoplasm]. L-tyrosine reversible transport via proton symport, periplasmatic, no gene assigned.
- uracil [extracellular] ⇌ uracil [periplasm]. uracil diffusion extracellular to periplasm, no gene assigned.
- proton [periplasm] + uracil [periplasm] → proton [cytoplasm] + uracil [cytoplasm]. uracil transport in via proton symport, periplasmatic, no gene assigned.
- Urea [extracellular] ⇌ Urea [periplasm]. Urea diffusion extracellular to periplasm, no gene assigned.
- Urea [periplasm] ⇌ Urea [cytoplasm]. Urea Transport via Facilitate Diffusion, periplasmatic, no gene assigned.
- L-valine [extracellular] ⇌ L-valine [periplasm]. L-valine diffusion extracellular to periplasm, no gene assigned.
- ATP [cytoplasm] + Water [cytoplasm] + L-valine [periplasm] → ADP [cytoplasm] + proton [cytoplasm] + hydrogenphosphate [cytoplasm] + L-valine [cytoplasm]. L-valine transport via ABC system, periplasmatic, no gene assigned.
- proton [periplasm] + L-valine [periplasm] ⇌ proton [cytoplasm] + L-valine [cytoplasm]. L-valine reversible transport via proton symport, periplasmatic, no gene assigned.
- Sodium [periplasm] + L-valine [periplasm] → Sodium [cytoplasm] + L-valine [cytoplasm]. L-Valine Transport in via Sodium Symport, periplasmatic, no gene assigned.
- Xanthine [extracellular] ⇌ Xanthine [periplasm]. Xanthine diffusion extracellular to periplasm, no gene assigned.
- proton [periplasm] + Xanthine [periplasm] → proton [cytoplasm] + Xanthine [cytoplasm]. xanthine transport in via proton symport, periplasmatic, no gene assigned.